# Vitamin B6 metabolism - Francisella philomiragia O#319-029
KEGG pathway fpi00750
Organism: Francisella philomiragia O#319-029 (Prokaryotes > Bacteria > other Gammaproteobacteria > Francisella)
The steps and any description are KEGG's general ones. This genome's genes are matched to them by orthology.
Class: Metabolism > Metabolism of cofactors and vitamins

## Reactions
* 2-Oxo-3-hydroxy-4-phosphobutanoate <=> O-Phospho-4-hydroxy-L-threonine. O-Phospho-4-hydroxy-L-threonine + 2-Oxoglutarate <=> 2-Oxo-3-hydroxy-4-phosphobutanoate + L-Glutamate (R05085, EC 2.6.1.52). Catalysed by phosphoserine aminotransferase: BF30_102.
* D-Ribose 5-phosphate + D-Glyceraldehyde 3-phosphate + L-Glutamine => Pyridoxal phosphate. D-Ribose 5-phosphate + D-Glyceraldehyde 3-phosphate + L-Glutamine <=> Pyridoxal phosphate + L-Glutamate + 3 H2O + Orthophosphate (R10089, EC 4.3.3.6). Catalysed by pyridoxal 5'-phosphate synthase pdxS subunit: BF30_415; pyridoxal 5'-phosphate synthase pdxT subunit: pdxT (BF30_414).
* O-Phospho-4-hydroxy-L-threonine => 4-Hydroxy-L-threonine. O-Phospho-4-hydroxy-L-threonine + H2O <=> 4-Hydroxy-L-threonine + Orthophosphate (R05086, EC 4.2.3.1). Catalysed by threonine synthase: thrC (BF30_1818), thrC (BF30_487).
* Pyridoxal => Pyridoxal phosphate. ATP + Pyridoxal <=> ADP + Pyridoxal phosphate (R00174, EC 2.7.1.35). Catalysed by pyridoxine kinase: BF30_832.
* Pyridoxine => Pyridoxine phosphate. ATP + Pyridoxine <=> ADP + Pyridoxine phosphate (R01909, EC 2.7.1.35). Catalysed by pyridoxine kinase: BF30_832.
* Pyridoxamine => Pyridoxamine phosphate. ATP + Pyridoxamine <=> ADP + Pyridoxamine phosphate (R02493, EC 2.7.1.35). Catalysed by pyridoxine kinase: BF30_832.

## Modules complete in this genome
* Pyridoxal phosphate biosynthesis, R5P + glyceraldehyde-3P + glutamine => pyridoxal-P (M00916)
